Biosynthesis of ansamycins in Kocuria rhizophila (strain ATCC 9341 / DSM 348 / NBRC 103217 / DC2201)
Subsystem of Path2Models BMID000000141516, a genome-scale metabolic model of Kocuria rhizophila (strain ATCC 9341 / DSM 348 / NBRC 103217 / DC2201). It holds 1 reaction and 1 gene.
The model assigns no subsystems; reactions are grouped by the KEGG pathway of their KEGG reaction, so a group may be only a fragment of its pathway. Arrows are two-way because the pipeline did not curate directions.

reaction | equation | compartment | EC | gene rule | PMID
sedoheptulose-7-phosphate:D-glyceraldehyde-3-phosphate glycolaldehydetransferase | sedoheptulose 7-phosphate(2-) + 1-deoxy-1-imino-D-erythrose 4-phosphate <=> 3-amino-3-deoxy-D-fructose 6-phosphate + D-ribose 5-phosphate | intracellular | 2.2.1.-, 2.2.1.1 | KRH_12190 | -